1319.3 (emmamglass/PATHGENN): Phenylalanine, tyrosine and tryptophan biosynthesis
Organism: Streptococcus sp. 'group B'
14 reactions and 18 genes.
The model file names no subsystems; reactions are grouped by the subsystem or pathway that their identifiers have in BiGG, VMH, KEGG or MetaCyc, so a group may be only a fragment of its pathway.
Identifiers like yro:CH64_3411 are KEGG genes, often of other species, which seem to stand in for this genome's matching genes.

reaction | equation | compartment | EC | gene rule | PMID
L-Arogenate hydro-lyase (decarboxylating) | Pretyrosine + H+ → L-Phenylalanine + H2O + CO2 | cytosol | 4.2.1.51, 4.2.1.91 | yro:CH64_3411 or fva:FV113G1_16900 or mpri:MP3633_1170 or ful:C4N20_13790 or pfz:AV641_12280 or pub:SAR11_1068 | -
L-arogenate:2-oxoglutarate aminotransferase | Oxaloacetate + Pretyrosine ⇌ L-Aspartate + Prephenate | cytosol | 2.6.1.57, 2.6.1.78 | mdv:C5Q96_00430 | -
Prephenate Dehydratase | Prephenate + H+ → Phenylpyruvate + H2O + CO2 | cytosol | 4.2.1.51, 4.2.1.91 | yro:CH64_3411 or fva:FV113G1_16900 or mpri:MP3633_1170 or ful:C4N20_13790 or pfz:AV641_12280 or pub:SAR11_1068 | -
Shikimate 5-Dehydrogenase | Shikimate + NADP ⇌ 3-Dehydroshikimate + NADPH + H+ | cytosol | 1.1.1.25, 1.1.1.282 | sagt:GBSCOH1_1531 | -
3-DEHYDROQUINATE-DEHYDRATASE-RXN | 5-Dehydroquinate ⇌ H2O + 3-Dehydroshikimate | cytosol | 4.2.1.10 | sag:SAG1379 | -
ATP:shikimate 3-phosphotransferase | ATP + Shikimate ⇌ ADP + H+ + 3-phosphoshikimate | cytosol | 2.7.1.71 | sag:SAG0631 | -
3-Phosphoshikimate 1-Carboxyvinyltransferase | 3-phosphoshikimate + Phosphoenolpyruvate → Phosphate + 5-O--1-Carboxyvinyl-3-phosphoshikimate | cytosol | 2.5.1.19 | sag:SAG0630 | -
Chorismate Synthase | 5-O--1-Carboxyvinyl-3-phosphoshikimate → Chorismate + Phosphate | cytosol | 4.2.3.5 | sak:SAK_1410 | -
ANS | L-Glutamine + Chorismate → Anthranilate + Pyruvate + L-Glutamate + H+ | cytosol | 4.1.3.27 | dmr:Deima_2197 or san:gbs0509 | -
ANPRT | Anthranilate + PRPP → N-5-phosphoribosyl-anthranilate + PPi + H+ | cytosol | 2.4.2.18 | daa:AKL17_1428 | -
Chorismate Pyruvate-Lyase (Amino-Accepting; Anthranilate-Forming) | NH3 + Chorismate → H2O + Pyruvate + H+ + Anthranilate | cytosol | 4.1.3.27 | dmr:Deima_2197 or san:gbs0509 | -
Chorismate Mutase | Chorismate → Prephenate | cytosol | 5.4.99.5 | sag:SAG0540 | -
Dahpsyn-Rxn.N | H2O + Phosphoenolpyruvate + D-Erythrose4-phosphate → Phosphate + DAHP | cytosol | 2.5.1.54, 4.1.2.15 | sag:SAG1686 | -
3-Dehydroquinate-Synthase-Rxn.D | DAHP → 5-Dehydroquinate + Phosphate | cytosol | 4.2.3.4 | sagt:GBSCOH1_1249 | -

Genes: sagt:GBSCOH1_1249, yro:CH64_3411, fva:FV113G1_16900, mpri:MP3633_1170, ful:C4N20_13790, pfz:AV641_12280, pub:SAR11_1068, mdv:C5Q96_00430, sak:SAK_1410, sag:SAG0630, sagt:GBSCOH1_1531, dmr:Deima_2197, san:gbs0509, sag:SAG0631, sag:SAG1379, sag:SAG0540, daa:AKL17_1428, sag:SAG1686